Pathway: Nitrogen metabolism - Bacillus sp. B25(2016b)
KEGG pathway babz00910
Organism: Bacillus sp. B25(2016b) (Prokaryotes > Bacteria > Bacilli > Bacillus)
Projected from a reference pathway through KEGG orthologs, so not all of it need apply to this organism.
Only part of this genome's gene assignments is listed here.
Class: Metabolism > Energy metabolism

## Reactions
- Formamide => Ammonia + Formate. Formamide + H2O <=> Formate + Ammonia (R00524, EC 3.5.1.49). Catalysed by formamidase: amiF (BAQ53_18230).
